A KEGG organism pathway
Organism: Geobacillus sp. C56-T3 (Prokaryotes > Bacteria > Bacilli > Geobacillus)
The steps and any description are KEGG's general ones. This genome's genes are matched to them by orthology.

[Interactions and regulation (reference wiring, genes placed by orthology)]
- Oxygen activates GC56T3_2848 [ciaH].
- GC56T3_2848 [ciaH] activates GC56T3_2849 [ciaR] by phosphorylation.
- GC56T3_0627 [luxS] is linked to R-THMF (relation type not given).
- GC56T3_0350 [comX] is linked to GC56T3_0351 [comP] via ComX pheromone.
- GC56T3_0351 [comP] activates GC56T3_0352 [comA] by phosphorylation.
- GC56T3_3372 [spo0F] activates GC56T3_1103 [spo0A] by phosphorylation.
- GC56T3_0885 [spo0B] activates GC56T3_1103 [spo0A] by phosphorylation.
- GC56T3_0344 [nisK] activates GC56T3_0343 [nisR] by phosphorylation.
- GC56T3_0343 [nisR] induces expression of GC56T3_0344 [nisK], GC56T3_0343 [nisR], GC56T3_0345 [nisI], GC56T3_0348 [nisF], GC56T3_0347 [nisE] and GC56T3_0346 [nisG].

[Genes]
- GC56T3_0627: quorum-sensing autoinducer 2 (AI-2), LuxS [K07173; EC 4.4.1.21]
- GC56T3_2238: RNA chaperone Hfq [K03666]
- GC56T3_1298: anthranilate synthase component I [K01657; EC 4.1.3.27]
- GC56T3_0478: Extracellular ligand-binding receptor [K01999]
- GC56T3_0525: Extracellular ligand-binding receptor [K01999]
- GC56T3_1847: Extracellular ligand-binding receptor [K01999]
- GC56T3_2036: Extracellular ligand-binding receptor [K01999]
- GC56T3_2051: Extracellular ligand-binding receptor [K01999]
- GC56T3_0479: inner-membrane translocator [K01997]
- GC56T3_0526: inner-membrane translocator [K01997]
- GC56T3_1851: inner-membrane translocator [K01997]
- GC56T3_2035: inner-membrane translocator [K01997]
- GC56T3_2050: inner-membrane translocator [K01997]
- GC56T3_0480: inner-membrane translocator [K01998]
- GC56T3_0527: inner-membrane translocator [K01998]
- GC56T3_1850: inner-membrane translocator [K01998]
- GC56T3_2034: inner-membrane translocator [K01998]
- GC56T3_2049: inner-membrane translocator [K01998]
- GC56T3_0481: ABC transporter related protein [K01995]
- GC56T3_0528: ABC transporter related protein [K01995]
- GC56T3_1849: ABC transporter related protein [K01995]
- GC56T3_2048: ABC transporter related protein [K01995]
- GC56T3_0482: ABC transporter related protein [K01996]
- GC56T3_0529: ABC transporter related protein [K01996]
- GC56T3_1848: ABC transporter related protein [K01996]
- GC56T3_2032: ABC transporter related protein [K01996]
- GC56T3_2047: ABC transporter related protein [K01996]
- GC56T3_1668: beta-lactamase domain protein [K13075; EC 3.1.1.81]
- GC56T3_0710: AMP-dependent synthetase and ligase [K01897; EC 6.2.1.3]
- GC56T3_0803: AMP-dependent synthetase and ligase [K01897; EC 6.2.1.3]
- GC56T3_1376: AMP-dependent synthetase and ligase [K01897; EC 6.2.1.3]
- GC56T3_2542: AMP-dependent synthetase and ligase [K01897; EC 6.2.1.3]
- GC56T3_2893: O-succinylbenzoate-CoA ligase [K01897; EC 6.2.1.3]
- GC56T3_1206: riboflavin biosynthesis protein RibD [K11752; EC 3.5.4.26, 1.1.1.193]
- GC56T3_1840: protein of unknown function DUF606 [K09936]
- GC56T3_2848: integral membrane sensor signal transduction histidine kinase [K14982; EC 2.7.13.3]
- GC56T3_2849: two component transcriptional regulator, winged helix family [K14983]
- GC56T3_2733: extracellular solute-binding protein family 5 [K15580]
- GC56T3_2732: binding-protein-dependent transport systems inner membrane component [K15581]
- GC56T3_2731: binding-protein-dependent transport systems inner membrane component [K15582]
- GC56T3_2730: oligopeptide/dipeptide ABC transporter, ATPase subunit [K15583]
- GC56T3_2729: ABC transporter related protein [K10823]
- GC56T3_2184: extracellular solute-binding protein family 5 [K02035]
- GC56T3_3000: extracellular solute-binding protein family 5 [K02035]
- GC56T3_2186: binding-protein-dependent transport systems inner membrane component [K02033]
- GC56T3_2999: binding-protein-dependent transport systems inner membrane component [K02033]
- GC56T3_0155: binding-protein-dependent transport systems inner membrane component [K02034]
- GC56T3_2185: binding-protein-dependent transport systems inner membrane component [K02034]
- GC56T3_2998: binding-protein-dependent transport systems inner membrane component [K02034]
- GC56T3_2188: oligopeptide/dipeptide ABC transporter, ATPase subunit [K02031]
- GC56T3_3002: oligopeptide/dipeptide ABC transporter, ATPase subunit [K02031]
- GC56T3_2187: ABC transporter related protein [K02032]
- GC56T3_1719: membrane protein insertase, YidC/Oxa1 family [K03217]
- GC56T3_3477: membrane protein insertase, YidC/Oxa1 family [K03217]
- GC56T3_0350: competence pheromone ComX [K02253]
- GC56T3_0349: Polyprenyl synthetase [K02251]
- GC56T3_0351: integral membrane sensor signal transduction histidine kinase [K07680; EC 2.7.13.3]
- GC56T3_0352: two component transcriptional regulator, LuxR family [K07691]
- GC56T3_2883: ComK family protein [K02250]
- GC56T3_0909: protein-export membrane protein SecD [K12257]
- GC56T3_0091: preprotein translocase, SecE subunit [K03073]
- GC56T3_0458: preprotein translocase, SecG subunit [K03075]
- GC56T3_0126: preprotein translocase, SecY subunit [K03076]
- GC56T3_0905: preprotein translocase, YajC subunit [K03210]
- GC56T3_3134: preprotein translocase, SecA subunit [K03070; EC 7.4.2.8]
- GC56T3_3181: preprotein translocase, SecA subunit [K03070; EC 7.4.2.8]
- GC56T3_2359: signal recognition particle-docking protein FtsY [K03110]
- GC56T3_2357: signal recognition particle protein [K03106; EC 3.6.5.4]
- GC56T3_3161: two component transcriptional regulator, LuxR family [K07692]
- GC56T3_3372: response regulator receiver protein [K02490]
- GC56T3_0885: stage 0 sporulation protein B (sporulation initiation phosphoprotein) [K06375; EC 2.7.-.-]
- GC56T3_1103: sporulation transcriptional activator Spo0A [K07699]
- GC56T3_0653: transcriptional regulator, XRE family [K20480]
- GC56T3_0344: integral membrane sensor signal transduction histidine kinase [K20487; EC 2.7.13.3]
- GC56T3_0343: two component transcriptional regulator, winged helix family [K20488]
- GC56T3_0345: SpaI [K20489]
- GC56T3_0348: ABC transporter related protein [K20490]
- GC56T3_0347: putative SpaE [K20491]
- GC56T3_0346: lantibiotic ABC transporter (permease) [K20492]

Name of this pathway: Quorum sensing - Geobacillus sp. C56-T3
KEGG pathway gct02024
Class: Cellular Processes > Cellular community - prokaryotes

Quorum sensing (QS) is a regulatory system that allows bacteria to share information about cell density and adjust gene expression accordingly. All QS bacteria produce and release chemical signal molecules called autoinducers (AIs) that increase in concentration as a function of cell density. The most commonly studied AIs belong to one of the following three categories: acylated homoserine lactones, also referred to as AI-1, used by Gram-negative bacteria; peptide signals, used by Gram-positive bacteria; and AI-2, used by both Gram-negative and Gram-positive bacteria. QS can be divided into at least 4 steps: production of AIs by the bacterial cell; release of AIs, either actively or passively, into the surrounding environment; recognition of AIs by specific receptors; and leading to changes in gene regulation once they exceed a threshold concentration. The processes controlled by QS include virulence, competence, conjugation, antibiotic production, motility, sporulation, and biofilm formation.
